89153.9 (emmamglass/ProbioticsAndWomensHealth): Tyrosine metabolism
Organism: [Clostridium] hylemonae
9 reactions and 8 genes.
The model file names no subsystems; reactions are grouped by the subsystem or pathway that their identifiers have in BiGG, VMH, KEGG or MetaCyc, so a group may be only a fragment of its pathway.
The model names genes by KEGG entries, such as salq:SYNTR_2221. These are probably homologs, not this organism's own genes.

- Homoprotocatechuate + O2 -> 5-Carboxymethyl-2-hydroxymuconic semialdehyde + H+ in the cytosol. 3,4-Dihydroxyphenylacetate:oxygen 2,3-oxidoreductase (decyclizing) (EC 1.13.11.15), encoded by salq:SYNTR_2221.
- L-Adrenaline + H2O + O2 -> H2O2 + Methanamine + 3,4-Dihydroxymandelaldehyde in the cytosol. Adrenaline Oxidase (EC 1.4.3.4), encoded by req:REQ_00370.
- 3,4-Dihydroxymandelaldehyde + NADH + H+ <-> 3,4-Dihydroxyphenylethyleneglycol + NAD in the cytosol. 3,4-Dihydroxyphenylglycolaldehyde Reductase (EC 1.1.1.1), encoded by dhd:Dhaf_4212 or sbu:SpiBuddy_2716 or ipo:Ilyop_0062 or dor:Desor_4312 or csc:Csac_0395 or csci:HDCHBGLK_00499.
- L-Normetanephrine + H2O + O2 -> 3-Methoxy-4-hydroxyphenylglycolaldehyde + NH3 + H2O2 in the cytosol. Normetanephrine Oxidase (EC 1.4.3.4), encoded by req:REQ_00370.
- Dopamine + H2O + O2 -> Protocatechuatealdehyde + NH3 + H2O2 in the cytosol. 4-(2-Aminoethyl)-1,2-benzenediol:oxygen (EC 1.4.3.21, 1.4.3.4, 1.4.3.6), encoded by req:REQ_00370.
- Tyramine + H2O + O2 -> 4-Hydroxyphenylacetaldehyde + NH3 + H2O2 in the cytosol. Tyramine:oxygen oxidoreductase(deaminating)(flavin-containing) (EC 1.4.3.21, 1.4.3.4, 1.4.3.6), encoded by req:REQ_00370.
- L-Metanephrine + H2O + O2 -> H2O2 + Methanamine + 3-Methoxy-4-hydroxyphenylglycolaldehyde in the cytosol. Metanephrine Oxidase (EC 1.4.3.4), encoded by req:REQ_00370.
- 3-Methoxytyramine + H2O + O2 -> 3-Methoxy-4-hydroxyphenylacetaldehyde + NH3 + H2O2 in the cytosol. 3-Methoxytyramine:Oxygen Oxidoreductase (Deaminating) (Copper-Containing) (EC 1.4.3.4), encoded by req:REQ_00370.
- Arterenol + H2O + O2 -> NH3 + H2O2 + 3,4-Dihydroxymandelaldehyde in the cytosol. Noradrenaline Oxidase (EC 1.4.3.4), encoded by req:REQ_00370.